One subsystem of I2M19 (sirno/niche_expansion_data), a genome-scale metabolic model of an organism or community that the file does not name: 4 reactions and 3 genes.
The model file names no subsystems; reactions are grouped by the subsystem or pathway that their identifiers have in BiGG, VMH, KEGG or MetaCyc, so a group may be only a fragment of its pathway.

reaction | equation | compartment | EC | gene rule | PMID
DCMP deaminase | DCMP + H+ + H2O <=> DUMP + Ammonium | cytosol | 3.5.4.12 | SEED_fig_6666666_304706_peg_2164 | -
ITP:cytidine 5'-phosphotransferase | Cytidine + ITP => CMP + H+ + IDP | cytosol | 2.7.1.48 | SEED_fig_6666666_304706_peg_121 | -
Pyruvate kinase(5) | H+ + IDP + Phosphoenolpyruvate => ITP + Pyruvate | cytosol | 2.7.1.40 | SEED_fig_6666666_304706_peg_2048 | -
Uridine kinase (ITP:Uridine) | ITP + Uridine => H+ + IDP + UMP | cytosol | 2.7.1.48 | SEED_fig_6666666_304706_peg_121 | -

Subsystem: Pyrimidine metabolism